AGORA2 Streptococcus agalactiae GB00933: Tryptophan metabolism
Organism: Streptococcus agalactiae GB00933
6 reactions and 6 genes.

1. 5-Hydroxy-L-Tryptophan Decarboxy-Lyase, EC 4.1.1.28
   5-hydroxy-L-tryptophan + H+ -> CO2 + Serotonin  (cytosol)
   Genes: SAG0364_RS114130 or WP_000019275.1

2. 5-Hydroxykynurenamine Decarboxy-Lyase, EC 4.1.1.28
   5-hydroxykynurenine + H+ -> 5-Hydroxykynurenamine + CO2  (cytosol)
   Genes: SAG0364_RS114130 or WP_000019275.1

3. Acetyl Coenzyme A C-Acetyltransferase, EC 2.3.1.9
   2 Acetyl-CoA <-> Acetoacetyl-CoA + CoA  (cytosol)
   Genes: SAG0364_RS111665 or (SAG0364_RS111665 or WP_000796097.1)

4. 5-(2-Formylethyl)-4,6-dihydroxypicolinate: NADP+ Oxidoreductase
   5-(beta-Formylethyl)-4,6-dihydroxypicolinate + H2O + NADP+ <-> 5-(beta-Carboxyethyl)-4,6-dihydroxypicolinate + 2 H+ + NADPH  (cytosol)
   Genes: WP_000542446.1 or SAG0364_RS116570

5. 5-(2-Formylethyl)-4,6-dihydroxypicolinate: NAD+ Oxidoreductase
   5-(beta-Formylethyl)-4,6-dihydroxypicolinate + H2O + NAD+ <-> 5-(beta-Carboxyethyl)-4,6-dihydroxypicolinate + 2 H+ + NADH  (cytosol)
   Genes: WP_000542446.1 or SAG0364_RS116570

6. L-Tryptophan Decarboxy-Lyase, EC 4.1.1.28
   H+ + L-tryptophan -> CO2 + Tryptamine  (cytosol)
   Genes: SAG0364_RS114130 or WP_000019275.1

Genes: SAG0364_RS114130, WP_000019275.1, SAG0364_RS111665, WP_000796097.1, WP_000542446.1, SAG0364_RS116570